A KEGG organism pathway
Organism: Campylobacter coli 15-537360 (Prokaryotes > Bacteria > Campylobacterota > Campylobacter)
Genes are placed on KEGG's reference pathway by orthology. The organism may not use every step.

## Reactions
  Nicotinate D-ribonucleotide <=> Deamino-NAD+. ATP + Nicotinate D-ribonucleotide <=> Diphosphate + Deamino-NAD+ (R03005, EC 2.7.7.18). Catalysed by nicotinate-nucleotide adenylyltransferase: nadD (N149_1365).
  Deamino-NAD+ => NAD+. ATP + Deamino-NAD+ + Ammonia <=> AMP + Diphosphate + NAD+ (R00189, EC 6.3.1.5). Catalysed by NAD+ synthase: N149_0752.
  Nicotinate D-ribonucleotide <=> Nicotinate. Nicotinate D-ribonucleotide + Diphosphate + ADP + Orthophosphate <=> Nicotinate + 5-Phospho-alpha-D-ribose 1-diphosphate + ATP + H2O + H+ (R01724, EC 6.3.4.21). Catalysed by nicotinate phosphoribosyltransferase: N149_0226.
  Nicotinate D-ribonucleotide => Nicotinate D-ribonucleoside. Nicotinate D-ribonucleotide + H2O <=> Nicotinate D-ribonucleoside + Orthophosphate (R03346, EC 3.1.3.5). Catalysed by 5'/3'-nucleotidase: surE (N149_0289).
  Nicotinamide D-ribonucleotide <=> NAD+. ATP + Nicotinamide D-ribonucleotide <=> Diphosphate + NAD+ (R00137, EC 2.7.7.18). Catalysed by nicotinate-nucleotide adenylyltransferase: nadD.
  NAD+ => NADP+. ATP + NAD+ <=> ADP + NADP+ (R00104, EC 2.7.1.23). Catalysed by NAD+ kinase: N149_0611.
  NAD+ => Nicotinamide. NAD+ + Histone N6-acetyl-L-lysine + H2O <=> Nicotinamide + Histone-L-lysine + O-Acetyl-ADP-ribose + H+ (R10633, EC 2.3.1.286). Catalysed by NAD-dependent protein deacetylase/lipoamidase: N149_0986.
  NAD+ => Nicotinamide. NAD+ + Protein N6-acetyl-L-lysine + H2O <=> Nicotinamide + Protein lysine + O-Acetyl-ADP-ribose + H+ (R10634, EC 2.3.1.286). Catalysed by NAD-dependent protein deacetylase/lipoamidase: N149_0986.
  Nicotinamide D-ribonucleotide => Nicotinate D-ribonucleotide. Nicotinamide D-ribonucleotide + H2O <=> Nicotinate D-ribonucleotide + Ammonia (R02322, EC 3.5.1.42). Catalysed by nicotinamide-nucleotide amidase: N149_1000.
  Nicotinamide D-ribonucleotide => Nicotinamide-beta-riboside. Nicotinamide D-ribonucleotide + H2O <=> Nicotinamide-beta-riboside + Orthophosphate (R02323, EC 3.1.3.5). Catalysed by 5'/3'-nucleotidase: surE.

This pathway is Nicotinate and nicotinamide metabolism - Campylobacter coli 15-537360.
KEGG pathway ccq00760
Class: Metabolism > Metabolism of cofactors and vitamins
